One subsystem of E_coli_KTE31_388739.3_gf_def (MGXlab/DNNGIOR), a genome-scale metabolic model of an organism or community that the file does not name: 8 reactions.
The model file names no subsystems; reactions are grouped by the subsystem or pathway that their identifiers have in BiGG, VMH, KEGG or MetaCyc, so a group may be only a fragment of its pathway.

1. 2-aceto-2-hydroxybutanoate synthase, EC 2.2.1.6
   2-Oxobutyrate + Pyruvate + H+ → 2-Aceto-2-hydroxybutanoate + CO2  (cytosol)

2. 3-Isopropylmalate:NAD+ oxidoreductase, EC 1.1.1.85
   3-Isopropylmalate + NAD ⇌ 2-isopropyl-3-oxosuccinate + NADH + H+  (cytosol)

3. 2-Oxo-4-methyl-3-carboxypentanoate decarboxylation
   H+ + 2-isopropyl-3-oxosuccinate → CO2 + 4MOP  (cytosol)

4. 3-Carboxy-3-hydroxy-4-methylpentanoate 3-methyl-2-oxobutanoate-lyase, EC 2.3.3.13, 4.1.3.12
   H2O + Acetyl-CoA + 3-Methyl-2-oxobutanoate → 2-Isopropylmalate + CoA + H+  (cytosol)

5. 2-Isopropylmalate hydro-lyase, EC 4.2.1.33
   2-Isopropylmalate ⇌ 2-Isopropylmaleate + H2O  (cytosol)

6. (R)-2,3-Dihydroxy-3-methylpentanoate:NADP+ oxidoreductase, EC 1.1.1.86
   2,3-Dihydroxy-3-methylvalerate + NADP ⇌ (R)-3-Hydroxy-3-methyl-2-oxopentanoate + NADPH + H+  (cytosol)

7. rxn00735, EC 1.1.1.85
   NADH + CO2 + 2-Oxobutyrate ⇌ D-erythro-3-Methylmalate + NAD  (cytosol)

8. L-Isoleucine:NAD+ oxidoreductase(deaminating), EC 1.4.1.9
   H2O + NAD + L-Isoleucine ⇌ NADH + NH3 + H+ + 3MOP  (cytosol)

Subsystem: Valine, leucine and isoleucine biosynthesis